Carbon metabolism - Bacteroides cellulosilyticus
KEGG pathway bcel01200
Organism: Bacteroides cellulosilyticus (Prokaryotes > Bacteria > Bacteroidota > Bacteroides)
Projected from a reference pathway through KEGG orthologs, so not all of it need apply to this organism.
Class: Pathway map

[Pentose phosphate pathway (Pentose phosphate cycle) (module M00004, complete in this genome)]
(1) beta-D-Glucose 6-phosphate => D-Glucono-1,5-lactone 6-phosphate. beta-D-Glucose 6-phosphate + NADP+ <=> D-Glucono-1,5-lactone 6-phosphate + NADPH + H+ (R02736, EC 1.1.1.363, 1.1.1.49). Catalysed by glucose-6-phosphate 1-dehydrogenase: zwf (BcellWH2_00672). Alternatively: beta-D-Glucose 6-phosphate + NAD+ <=> D-Glucono-1,5-lactone 6-phosphate + NADH + H+ (R10907, EC 1.1.1.363). Catalysed by glucose-6-phosphate 1-dehydrogenase: zwf.
(2) D-Glucono-1,5-lactone 6-phosphate => 6-Phospho-D-gluconate. D-Glucono-1,5-lactone 6-phosphate + H2O <=> 6-Phospho-D-gluconate (R02035, EC 3.1.1.31). Catalysed by 6-phosphogluconolactonase: pgl_1 (BcellWH2_00671); 6-phosphogluconolactonase: pgl_9 (BcellWH2_04480).
(3) 6-Phospho-D-gluconate => D-Ribulose 5-phosphate. 6-Phospho-D-gluconate + NADP+ <=> D-Ribulose 5-phosphate + CO2 + NADPH + H+ (R01528, EC 1.1.1.44). Catalysed by 6-phosphogluconate dehydrogenase: gndA (BcellWH2_00673). Alternatively: 6-Phospho-D-gluconate + NAD+ <=> D-Ribulose 5-phosphate + CO2 + NADH + H+ (R10221, EC 1.1.1.343). Catalysed by 6-phosphogluconate dehydrogenase: gndA.
(4) D-Ribulose 5-phosphate <=> D-Xylulose 5-phosphate (R01529, EC 5.1.3.1). Catalysed by ribulose-phosphate 3-epimerase: rpe (BcellWH2_01729).
(5) From the product of step 3: D-Ribulose 5-phosphate <=> D-Ribose 5-phosphate. D-Ribose 5-phosphate <=> D-Ribulose 5-phosphate (R01056, EC 5.3.1.6). Catalysed by ribose 5-phosphate isomerase A: rpiA (BcellWH2_00094); ribose 5-phosphate isomerase B: rpiB (BcellWH2_00938).
(6) D-Ribose 5-phosphate + D-Xylulose 5-phosphate <=> Sedoheptulose 7-phosphate + D-Glyceraldehyde 3-phosphate. Sedoheptulose 7-phosphate + D-Glyceraldehyde 3-phosphate <=> D-Ribose 5-phosphate + D-Xylulose 5-phosphate (R01641, EC 2.2.1.1). Catalysed by transketolase: tkt (BcellWH2_00937).
(7) Sedoheptulose 7-phosphate + D-Glyceraldehyde 3-phosphate <=> D-Erythrose 4-phosphate + D-Fructose 6-phosphate (R08575, EC 2.2.1.2). Catalysed by transaldolase: tal (BcellWH2_01245).
(8) D-Erythrose 4-phosphate + D-Xylulose 5-phosphate <=> D-Fructose 6-phosphate + D-Glyceraldehyde 3-phosphate. D-Fructose 6-phosphate + D-Glyceraldehyde 3-phosphate <=> D-Erythrose 4-phosphate + D-Xylulose 5-phosphate (R01067, EC 2.2.1.1). Catalysed by transketolase: tkt.
(9) D-Fructose 6-phosphate <=> alpha-D-Glucose 6-phosphate. alpha-D-Glucose 6-phosphate <=> D-Fructose 6-phosphate (R13199, EC 5.3.1.9). Catalysed by glucose-6-phosphate isomerase: pgi (BcellWH2_01583).
(10) alpha-D-Glucose 6-phosphate <=> beta-D-Glucose 6-phosphate (R02739, EC 5.3.1.9). Catalysed by glucose-6-phosphate isomerase: pgi.

[Glycolysis (Embden-Meyerhof pathway), glucose => pyruvate (module M00001, complete in this genome)]
(1) alpha-D-Glucose => alpha-D-Glucose 6-phosphate. ATP + alpha-D-Glucose <=> ADP + alpha-D-Glucose 6-phosphate (R01786, EC 2.7.1.2). Catalysed by glucokinase: glkA (BcellWH2_01707), nagK_2 (BcellWH2_01739), glcK_1 (BcellWH2_02054), glcK_2 (BcellWH2_04070).
(2) alpha-D-Glucose 6-phosphate <=> D-Fructose 6-phosphate. Reaction R13199 (pgi), as in step 9 of module M00004.
(3) D-Fructose 6-phosphate => D-Fructose 1,6-bisphosphate. ATP + D-Fructose 6-phosphate <=> ADP + D-Fructose 1,6-bisphosphate (R00756, EC 2.7.1.11). Catalysed by 6-phosphofructokinase 1: pfkA_1 (BcellWH2_01539); ATP-dependent phosphofructokinase / diphosphate-dependent phosphofructokinase: pfkA_2 (BcellWH2_02479).
(4) D-Fructose 1,6-bisphosphate <=> Glycerone phosphate + D-Glyceraldehyde 3-phosphate (R01068, EC 4.1.2.13). Catalysed by fructose-bisphosphate aldolase, class II: fda (BcellWH2_04390); fructose-bisphosphate aldolase, class I: fbaB (BcellWH2_04749).
(5) Glycerone phosphate <=> D-Glyceraldehyde 3-phosphate. D-Glyceraldehyde 3-phosphate <=> Glycerone phosphate (R01015, EC 5.3.1.1). Catalysed by triosephosphate isomerase (TIM): tpiA (BcellWH2_01760).
(6) D-Glyceraldehyde 3-phosphate <=> 3-Phospho-D-glyceroyl phosphate. D-Glyceraldehyde 3-phosphate + Orthophosphate + NAD+ <=> 3-Phospho-D-glyceroyl phosphate + NADH + H+ (R01061, EC 1.2.1.12). Catalysed by glyceraldehyde 3-phosphate dehydrogenase (phosphorylating): gapA (BcellWH2_04207).
(7) 3-Phospho-D-glyceroyl phosphate <=> 3-Phospho-D-glycerate. ATP + 3-Phospho-D-glycerate <=> ADP + 3-Phospho-D-glyceroyl phosphate (R01512, EC 2.7.2.3). Catalysed by phosphoglycerate kinase: pgk (BcellWH2_01275).
(8) 3-Phospho-D-glycerate <=> 2-Phospho-D-glycerate. 2-Phospho-D-glycerate <=> 3-Phospho-D-glycerate (R01518, EC 5.4.2.11, 5.4.2.12). Catalysed by 2,3-bisphosphoglycerate-dependent phosphoglycerate mutase: gpmA (BcellWH2_05200); 2,3-bisphosphoglycerate-independent phosphoglycerate mutase: gpmI (BcellWH2_02396); 2,3-bisphosphoglycerate-independent phosphoglycerate mutase: BcellWH2_03609.
(9) 2-Phospho-D-glycerate <=> Phosphoenolpyruvate. 2-Phospho-D-glycerate <=> Phosphoenolpyruvate + H2O (R00658, EC 4.2.1.11). Catalysed by enolase 1/2/3: eno_1 (BcellWH2_04357), eno_2 (BcellWH2_04986).
(10) Phosphoenolpyruvate => Pyruvate. ATP + Pyruvate <=> ADP + Phosphoenolpyruvate (R00200, EC 2.7.1.40). Catalysed by pyruvate kinase: pyk (BcellWH2_03137).

[Citrate cycle (TCA cycle, Krebs cycle) (module M00009, complete in this genome)]
(1) Acetyl-CoA + Oxaloacetate <=> Citrate. Citrate + CoA <=> Acetyl-CoA + H2O + Oxaloacetate (R00351, EC 2.3.3.1, 2.3.3.5). Catalysed by citrate synthase: gltA (BcellWH2_01543).
(2) Citrate => Isocitrate. Citrate <=> cis-Aconitate + H2O (R01325, EC 4.2.1.3). Catalysed by aconitate hydratase: citB (BcellWH2_01545). Then: Isocitrate <=> cis-Aconitate + H2O (R01900, EC 4.2.1.3). Catalysed by aconitate hydratase: citB. Alternatively: Citrate <=> Isocitrate (R01324, EC 4.2.1.3). Catalysed by aconitate hydratase: citB.
(3) Isocitrate => 2-Oxoglutarate. Isocitrate + NADP+ <=> Oxalosuccinate + NADPH + H+ (R01899, EC 1.1.1.42). Catalysed by isocitrate dehydrogenase: icd (BcellWH2_01544). Then: Oxalosuccinate <=> 2-Oxoglutarate + CO2 (R00268, EC 1.1.1.42). Catalysed by isocitrate dehydrogenase: icd. Alternatively: Isocitrate + NADP+ <=> 2-Oxoglutarate + CO2 + NADPH + H+ (R00267, EC 1.1.1.42). Catalysed by isocitrate dehydrogenase: icd.
(4) 2-Oxoglutarate + Enzyme N6-(lipoyl)lysine => [Dihydrolipoyllysine-residue succinyltransferase] S-succinyldihydrolipoyllysine. Reaction R00621 then R03316 or R01700. No gene is listed for this step.
(5) [Dihydrolipoyllysine-residue succinyltransferase] S-succinyldihydrolipoyllysine => Succinyl-CoA + Enzyme N6-(dihydrolipoyl)lysine. Succinyl-CoA + Enzyme N6-(dihydrolipoyl)lysine <=> CoA + [Dihydrolipoyllysine-residue succinyltransferase] S-succinyldihydrolipoyllysine (R02570, EC 2.3.1.61). Catalysed by 2-oxoglutarate dehydrogenase E2 component (dihydrolipoamide succinyltransferase): pdhC (BcellWH2_03586).
(6) Enzyme N6-(dihydrolipoyl)lysine => Enzyme N6-(lipoyl)lysine. Enzyme N6-(dihydrolipoyl)lysine + NAD+ <=> Enzyme N6-(lipoyl)lysine + NADH + H+ (R07618, EC 1.8.1.4). Catalysed by dihydrolipoyl dehydrogenase: BcellWH2_02863, lpd (BcellWH2_03584).
- Alternative to steps 4-5: 2-Oxoglutarate <=> Succinyl-CoA. 2 Reduced ferredoxin + Succinyl-CoA + CO2 + 2 H+ <=> 2 Oxidized ferredoxin + 2-Oxoglutarate + CoA (R01197, EC 1.2.7.11, 1.2.7.3). Catalysed by 2-oxoglutarate/2-oxoacid ferredoxin oxidoreductase subunit alpha: korA_1 (BcellWH2_00942), korA_2 (BcellWH2_03201); 2-oxoglutarate/2-oxoacid ferredoxin oxidoreductase subunit beta: korB_1 (BcellWH2_00944), korB_2 (BcellWH2_03200); 2-oxoglutarate ferredoxin oxidoreductase subunit delta: BcellWH2_00941; 2-oxoglutarate ferredoxin oxidoreductase subunit gamma: porC (BcellWH2_00945).
(7) Succinyl-CoA <=> Succinate. ATP + Succinate + CoA <=> ADP + Orthophosphate + Succinyl-CoA (R00405, EC 6.2.1.5). Catalysed by succinyl-CoA synthetase alpha subunit: sucD (BcellWH2_04951); succinyl-CoA synthetase beta subunit: sucC (BcellWH2_04952).
(8) Succinate <=> Fumarate. Quinone + Succinate <=> Hydroquinone + Fumarate (R02164, EC 1.3.5.1). Catalysed by succinate dehydrogenase flavoprotein subunit: frdA (BcellWH2_03006); succinate dehydrogenase iron-sulfur subunit: frdB (BcellWH2_03005); succinate dehydrogenase cytochrome b subunit: BcellWH2_03007.
(9) Fumarate <=> (S)-Malate. (S)-Malate <=> Fumarate + H2O (R01082, EC 4.2.1.2). Catalysed by fumarate hydratase, class I: fumB (BcellWH2_03817).
(10) (S)-Malate <=> Oxaloacetate. (S)-Malate + NAD+ <=> Oxaloacetate + NADH + H+ (R00342, EC 1.1.1.37). Catalysed by malate dehydrogenase: mdh_1 (BcellWH2_01805), mdh_2 (BcellWH2_02060).

[Glycine cleavage system (module M00621, complete in this genome)]
(1) Glycine + Lipoylprotein <=> [Protein]-S8-aminomethyldihydrolipoyllysine + CO2 (R03425, EC 1.4.4.2). Catalysed by glycine cleavage system P protein (glycine dehydrogenase): gcvP (BcellWH2_00578).
(2) [Protein]-S8-aminomethyldihydrolipoyllysine + Tetrahydrofolate <=> Dihydrolipoylprotein + 5,10-Methylenetetrahydrofolate + Ammonia (R04125, EC 2.1.2.10). Catalysed by glycine cleavage system T protein (aminomethyltransferase): gcvT (BcellWH2_04386).
(3) Dihydrolipoylprotein => Lipoylprotein. Dihydrolipoylprotein + NAD+ <=> Lipoylprotein + NADH + H+ (R03815, EC 1.8.1.4). Catalysed by dihydrolipoyl dehydrogenase: BcellWH2_02863, lpd.
(4) From the substrate of step 2: Glycine + Tetrahydrofolate => Ammonia + 5,10-Methylenetetrahydrofolate. Glycine + Tetrahydrofolate + NAD+ <=> 5,10-Methylenetetrahydrofolate + Ammonia + CO2 + NADH + H+ (R01221, EC 1.4.1.27). Catalysed by glycine cleavage system P protein (glycine dehydrogenase): gcvP; dihydrolipoyl dehydrogenase: BcellWH2_02863, lpd; glycine cleavage system T protein (aminomethyltransferase): gcvT; glycine cleavage system H protein: gcvH (BcellWH2_03246).

[Serine biosynthesis, glycerate-3P => serine (module M00020, complete in this genome)]
(1) 3-Phospho-D-glycerate => 3-Phosphonooxypyruvate. 3-Phospho-D-glycerate + NAD+ <=> 3-Phosphonooxypyruvate + NADH + H+ (R01513, EC 1.1.1.95). Catalysed by D-3-phosphoglycerate dehydrogenase / 2-oxoglutarate reductase: serA (BcellWH2_00610).
(2) 3-Phosphonooxypyruvate => O-Phospho-L-serine. O-Phospho-L-serine + 2-Oxoglutarate <=> 3-Phosphonooxypyruvate + L-Glutamate (R04173, EC 2.6.1.52). Catalysed by phosphoserine aminotransferase: serC (BcellWH2_00611).
(3) O-Phospho-L-serine => L-Serine. O-Phospho-L-serine + H2O <=> L-Serine + Orthophosphate (R00582, EC 3.1.3.3). Catalysed by phosphoserine phosphatase: serB (BcellWH2_05421).

[Pyruvate oxidation, pyruvate => acetyl-CoA (module M00307, complete in this genome)]
(1) Pyruvate + Thiamin diphosphate => 2-(alpha-Hydroxyethyl)thiamine diphosphate. Reaction R00014. No gene is listed for this step.
(2) 2-(alpha-Hydroxyethyl)thiamine diphosphate + Enzyme N6-(lipoyl)lysine => [Dihydrolipoyllysine-residue acetyltransferase] S-acetyldihydrolipoyllysine + Thiamin diphosphate. Reaction R03270. No gene is listed for this step.
(3) [Dihydrolipoyllysine-residue acetyltransferase] S-acetyldihydrolipoyllysine => Acetyl-CoA + Enzyme N6-(dihydrolipoyl)lysine. Reaction R02569. No gene is listed for this step.
- Alternative to steps 1-3: Pyruvate => Acetyl-CoA. Pyruvate + CoA + NAD+ <=> Acetyl-CoA + CO2 + NADH + H+ (R00209, EC 1.2.1.104). Catalysed by dihydrolipoyl dehydrogenase: BcellWH2_02863, lpd. Alternatively: 2 Reduced ferredoxin + Acetyl-CoA + CO2 + 2 H+ <=> 2 Oxidized ferredoxin + Pyruvate + CoA (R01196, EC 1.2.7.1, 1.2.7.11). Catalysed by 2-oxoglutarate/2-oxoacid ferredoxin oxidoreductase subunit alpha: korA_1, korA_2; 2-oxoglutarate/2-oxoacid ferredoxin oxidoreductase subunit beta: korB_1, korB_2; pyruvate-ferredoxin/flavodoxin oxidoreductase: nifJ (BcellWH2_01327). Alternatively: Pyruvate + CoA + Oxidized flavodoxin <=> Acetyl-CoA + CO2 + Reduced flavodoxin (R10866, EC 1.2.8.1). Catalysed by pyruvate-ferredoxin/flavodoxin oxidoreductase: nifJ.
(4) Enzyme N6-(dihydrolipoyl)lysine => Enzyme N6-(lipoyl)lysine. Reaction R07618 (BcellWH2_02863, lpd), as in step 6 of module M00009.

[Cysteine biosynthesis, serine => cysteine (module M00021, complete in this genome)]
(1) L-Serine => O-Acetyl-L-serine. L-Serine + Acetyl-CoA <=> O-Acetyl-L-serine + CoA (R00586, EC 2.3.1.30). Catalysed by serine O-acetyltransferase: cysE (BcellWH2_02948).
(2) O-Acetyl-L-serine + Hydrogen sulfide => L-Cysteine. O-Acetyl-L-serine + Hydrogen sulfide <=> L-Cysteine + Acetate (R00897, EC 2.5.1.47). Catalysed by cysteine synthase: cysK1 (BcellWH2_01464), cysK (BcellWH2_02949).

[Phosphate acetyltransferase-acetate kinase pathway, acetyl-CoA => acetate (module M00579, complete in this genome)]
(1) Acetyl-CoA <=> Acetyl phosphate. Acetyl-CoA + Orthophosphate <=> CoA + Acetyl phosphate (R00230, EC 2.3.1.8). Catalysed by phosphate acetyltransferase: pta_1 (BcellWH2_02195).
(2) Acetyl phosphate <=> Acetate. ATP + Acetate <=> ADP + Acetyl phosphate (R00315, EC 2.7.2.1). Catalysed by acetate kinase: ackA (BcellWH2_02194).

[CAM (Crassulacean acid metabolism), light (module M00169, complete in this genome)]
(1) (S)-Malate <=> Pyruvate + CO2. (S)-Malate + NADP+ <=> Pyruvate + CO2 + NADPH + H+ (R00216, EC 1.1.1.40). Catalysed by malate dehydrogenase (oxaloacetate-decarboxylating)(NADP+): maeB (BcellWH2_01379).
(2) Pyruvate => Phosphoenolpyruvate. ATP + Pyruvate + Orthophosphate <=> AMP + Phosphoenolpyruvate + Diphosphate (R00206, EC 2.7.9.1). Catalysed by pyruvate, orthophosphate dikinase: ppdK (BcellWH2_00474).

[Semi-phosphorylative Entner-Doudoroff pathway, gluconate => glycerate-3P (module M00308, partly present)]
(1) D-Gluconic acid => 2-Dehydro-3-deoxy-D-gluconate. Reaction R01538. No gene is listed for this step.
(2) 2-Dehydro-3-deoxy-D-gluconate => 2-Dehydro-3-deoxy-6-phospho-D-gluconate. ATP + 2-Dehydro-3-deoxy-D-gluconate <=> ADP + 2-Dehydro-3-deoxy-6-phospho-D-gluconate (R01541, EC 2.7.1.45). Catalysed by 2-dehydro-3-deoxygluconokinase: kdgK_1 (BcellWH2_01150), kdgK_2 (BcellWH2_05212).
(3) 2-Dehydro-3-deoxy-6-phospho-D-gluconate <=> D-Glyceraldehyde 3-phosphate + Pyruvate (R05605, EC 4.1.2.14). Catalysed by 2-dehydro-3-deoxyphosphogluconate aldolase / (4S)-4-hydroxy-2-oxoglutarate aldolase: kdgA (BcellWH2_05214).
(4) D-Glyceraldehyde 3-phosphate <=> 3-Phospho-D-glyceroyl phosphate. Reaction R01061 (gapA), as in step 6 of module M00001.
(5) 3-Phospho-D-glyceroyl phosphate <=> 3-Phospho-D-glycerate. Reaction R01512 (pgk), as in step 7 of module M00001.

[Propanoyl-CoA metabolism, propanoyl-CoA => succinyl-CoA (module M00741, partly present)]
(1) Propanoyl-CoA => (S)-Methylmalonyl-CoA. ATP + Propanoyl-CoA + HCO3- <=> ADP + Orthophosphate + (S)-Methylmalonyl-CoA (R01859, EC 6.4.1.3). Catalysed by propionyl-CoA carboxylase beta subunit: accD5_2 (BcellWH2_04948).
(2) (S)-Methylmalonyl-CoA => (R)-Methylmalonyl-CoA. (R)-Methylmalonyl-CoA <=> (S)-Methylmalonyl-CoA (R02765, EC 5.1.99.1). Catalysed by methylmalonyl-CoA/ethylmalonyl-CoA epimerase: BcellWH2_04429.
(3) (R)-Methylmalonyl-CoA <=> Succinyl-CoA (R00833, EC 5.4.99.2). Catalysed by methylmalonyl-CoA mutase: mutB (BcellWH2_01564), mutA (BcellWH2_01565).

[Further reactions]
- Acetyl-CoA => Malonyl-CoA. ATP + Acetyl-CoA + HCO3- <=> ADP + Orthophosphate + Malonyl-CoA (R00742, EC 6.4.1.2). Catalysed by acetyl-CoA carboxylase, biotin carboxylase subunit: accC (BcellWH2_04946).
- (2S)-Ethylmalonyl-CoA <=> (2R)-Ethylmalonyl-CoA (R09979, EC 5.1.99.1). Catalysed by methylmalonyl-CoA/ethylmalonyl-CoA epimerase: BcellWH2_04429.
- D-Erythrose 4-phosphate + Glycerone phosphate => Sedoheptulose 1,7-bisphosphate. Sedoheptulose 1,7-bisphosphate <=> Glycerone phosphate + D-Erythrose 4-phosphate (R01829, EC 4.1.2.13). Catalysed by fructose-bisphosphate aldolase, class II: fda; fructose-bisphosphate aldolase, class I: fbaB.
- Pyruvate => Oxaloacetate. ATP + Pyruvate + HCO3- <=> ADP + Orthophosphate + Oxaloacetate (R00344, EC 6.4.1.1). Catalysed by pyruvate carboxylase subunit B: BcellWH2_00623, cfiA (BcellWH2_01307).
- Hydrogen peroxide => Oxygen. 2 Hydrogen peroxide <=> Oxygen + 2 H2O (R00009, EC 1.11.1.6). Catalysed by catalase: katA (BcellWH2_03031).
- Glycine => L-Serine. 5,10-Methylenetetrahydrofolate + Glycine + H2O <=> Tetrahydrofolate + L-Serine (R00945, EC 2.1.2.1). Catalysed by glycine hydroxymethyltransferase: glyA (BcellWH2_00060).
- Hydroxypyruvate => D-Glycerate. D-Glycerate + NAD+ <=> Hydroxypyruvate + NADH + H+ (R01388, EC 1.1.1.29). Catalysed by glycerate dehydrogenase: hprA (BcellWH2_00634).
- Coenzyme M 7-mercaptoheptanoylthreonine-phosphate heterodisulfide => Coenzyme B + Coenzyme M. Coenzyme B + Coenzyme M + 2 Oxidized ferredoxin <=> Coenzyme M 7-mercaptoheptanoylthreonine-phosphate heterodisulfide + 2 Reduced ferredoxin + 2 H+ (R11931, EC 1.8.7.3). Catalysed by heterodisulfide reductase subunit A2: BcellWH2_01251; heterodisulfide reductase subunit B2: BcellWH2_01252; heterodisulfide reductase subunit C2: BcellWH2_01253.
- Coenzyme M 7-mercaptoheptanoylthreonine-phosphate heterodisulfide => Coenzyme B + Coenzyme M. Coenzyme B + Coenzyme M + 2 Coenzyme F420 + 2 Reduced ferredoxin + 2 H+ <=> Coenzyme M 7-mercaptoheptanoylthreonine-phosphate heterodisulfide + 2 Reduced coenzyme F420 + 2 Oxidized ferredoxin (R11928, EC 1.8.98.4). Catalysed by heterodisulfide reductase subunit A2: BcellWH2_01251; heterodisulfide reductase subunit B2: BcellWH2_01252; heterodisulfide reductase subunit C2: BcellWH2_01253.
- Coenzyme M 7-mercaptoheptanoylthreonine-phosphate heterodisulfide => Coenzyme B + Coenzyme M. Coenzyme B + Coenzyme M + 2 Reduced ferredoxin + 2 H+ <=> Coenzyme M 7-mercaptoheptanoylthreonine-phosphate heterodisulfide + 2 Oxidized ferredoxin + 2 Hydrogen (R11943, EC 1.8.98.5). Catalysed by heterodisulfide reductase subunit A2: BcellWH2_01251; heterodisulfide reductase subunit B2: BcellWH2_01252; heterodisulfide reductase subunit C2: BcellWH2_01253; F420-non-reducing hydrogenase iron-sulfur subunit: BcellWH2_01249.
- Coenzyme M 7-mercaptoheptanoylthreonine-phosphate heterodisulfide => Coenzyme B + Coenzyme M. Coenzyme B + Coenzyme M + 2 Reduced ferredoxin + 2 CO2 + 2 H+ <=> Coenzyme M 7-mercaptoheptanoylthreonine-phosphate heterodisulfide + 2 Oxidized ferredoxin + 2 Formate (R11944, EC 1.8.98.6). Catalysed by heterodisulfide reductase subunit A2: BcellWH2_01251; heterodisulfide reductase subunit B2: BcellWH2_01252; heterodisulfide reductase subunit C2: BcellWH2_01253; F420-non-reducing hydrogenase iron-sulfur subunit: BcellWH2_01249.
- Acetate => Acetyl-CoA. ATP + Acetate + CoA <=> AMP + Diphosphate + Acetyl-CoA (R00235, EC 6.2.1.1). Catalysed by acetyl-CoA synthetase: acsA (BcellWH2_02110).
- Formate + Tetrahydrofolate => 10-Formyltetrahydrofolate. Tetrahydrofolate + Formate + ATP <=> ADP + Orthophosphate + 10-Formyltetrahydrofolate (R00943, EC 6.3.4.3). Catalysed by formate--tetrahydrofolate ligase: fhs (BcellWH2_00063).
- 10-Formyltetrahydrofolate => 5,10-Methenyltetrahydrofolate. 5,10-Methenyltetrahydrofolate + H2O <=> 10-Formyltetrahydrofolate + H+ (R01655, EC 3.5.4.9). Catalysed by methylenetetrahydrofolate dehydrogenase (NADP+) / methenyltetrahydrofolate cyclohydrolase: folD (BcellWH2_04787); methenyltetrahydrofolate cyclohydrolase: fchA (BcellWH2_03453).
- 5,10-Methenyltetrahydrofolate => 5,10-Methylenetetrahydrofolate. 5,10-Methylenetetrahydrofolate + NADP+ <=> 5,10-Methenyltetrahydrofolate + NADPH (R01220, EC 1.5.1.5). Catalysed by methylenetetrahydrofolate dehydrogenase (NADP+) / methenyltetrahydrofolate cyclohydrolase: folD.
- 5,10-Methylenetetrahydrofolate => 5-Methyltetrahydrofolate. 5-Methyltetrahydrofolate + NAD+ <=> 5,10-Methylenetetrahydrofolate + NADH + H+ (R07168, EC 1.5.1.54). Catalysed by methylenetetrahydrofolate reductase (NADH): metF (BcellWH2_03577).
- Oxaloacetate => Phosphoenolpyruvate. ATP + Oxaloacetate <=> ADP + Phosphoenolpyruvate + CO2 (R00341, EC 4.1.1.49). Catalysed by phosphoenolpyruvate carboxykinase (ATP): pckA (BcellWH2_03195).
- D-Ribose 5-phosphate <=> 5-Phospho-alpha-D-ribose 1-diphosphate. ATP + D-Ribose 5-phosphate <=> AMP + 5-Phospho-alpha-D-ribose 1-diphosphate (R01049, EC 2.7.6.1). Catalysed by ribose-phosphate pyrophosphokinase: prs (BcellWH2_00049).
- (Z)-But-2-ene-1,2,3-tricarboxylate <=> (2S,3R)-3-Hydroxybutane-1,2,3-tricarboxylate. (2S,3R)-3-Hydroxybutane-1,2,3-tricarboxylate <=> (Z)-But-2-ene-1,2,3-tricarboxylate + H2O (R04425, EC 4.2.1.99). Catalysed by aconitate hydratase A / 2-methylisocitrate dehydratase: citB.
- 2-Oxoglutarate => Succinyl-CoA. 2-Oxoglutarate + CoA + NAD+ <=> Succinyl-CoA + CO2 + NADH + H+ (R08549, EC 1.2.1.105). Catalysed by dihydrolipoyl dehydrogenase: BcellWH2_02863, lpd; 2-oxoglutarate dehydrogenase E2 component (dihydrolipoamide succinyltransferase): pdhC.
- alpha-D-Glucose 6-phosphate <=> beta-D-Fructose 6-phosphate (R02740, EC 5.3.1.9). Catalysed by glucose-6-phosphate isomerase: pgi.
- L-Serine => Ammonia + Pyruvate. L-Serine <=> Pyruvate + Ammonia (R00220, EC 4.3.1.17). Catalysed by L-serine dehydratase: sdaA (BcellWH2_04702).

[Modules complete in this genome]
- Serine biosynthesis, glycerate-3P => serine (M00020)
- Cysteine biosynthesis, serine => cysteine (M00021)
- Citrate cycle, first carbon oxidation, oxaloacetate => 2-oxoglutarate (M00010)
- Citrate cycle, second carbon oxidation, 2-oxoglutarate => oxaloacetate (M00011)
- Glycolysis, core module involving three-carbon compounds (M00002)
- Pentose phosphate pathway (Pentose phosphate cycle) (M00004)
- PRPP biosynthesis, ribose-5P => PRPP (M00005)
- Pentose phosphate pathway, oxidative phase, glucose-6P => ribulose-5P (M00006)
- Glycolysis (Embden-Meyerhof pathway), glucose => pyruvate (M00001)
- Pentose phosphate pathway, non-oxidative phase, fructose-6P => ribose-5P (M00007)
- Citrate cycle (TCA cycle, Krebs cycle) (M00009)
- Glycine cleavage system (M00621)
- Phosphate acetyltransferase-acetate kinase pathway, acetyl-CoA => acetate (M00579)
- Pyruvate oxidation, pyruvate => acetyl-CoA (M00307)
- CAM (Crassulacean acid metabolism), light (M00169)
